A KEGG organism pathway
Organism: Hydractinia symbiolongicarpus (Eukaryotes > Animals > other Eumetazoa > Cnidarians) (part 8 of 9)
Genes are placed on KEGG's reference pathway by orthology. The organism may not use every step.

Further reactions:
  sn-Glycerol 3-phosphate <=> Glycerone phosphate. sn-Glycerol 3-phosphate + NAD+ <=> Glycerone phosphate + NADH + H+ (R00842, EC 1.1.1.8). Catalysed by glycerol-3-phosphate dehydrogenase (NAD+): 130622559, 130622753.
  sn-Glycerol 3-phosphate <=> Glycerol. ATP + Glycerol <=> ADP + sn-Glycerol 3-phosphate (R00847, EC 2.7.1.30). Catalysed by glycerol kinase: 130630574, 130654702.
  sn-Glycerol 3-phosphate <=> Glycerone phosphate. sn-Glycerol 3-phosphate + FAD <=> Glycerone phosphate + FADH2 (R00848, EC 1.1.5.3). Catalysed by glycerol-3-phosphate dehydrogenase: 130640826, 130641200.
  Acylglycerone phosphate <=> O-Alkylglycerone phosphate. Acylglycerone phosphate + Long-chain alcohol <=> O-Alkylglycerone phosphate + Long-chain acid anion (R04311, EC 2.5.1.26). Catalysed by alkyldihydroxyacetonephosphate synthase: 130636569.
  1-Alkyl-2-acetyl-sn-glycerol <=> 2-Acetyl-1-alkyl-sn-glycero-3-phosphocholine. CDP-choline + 1-Alkyl-2-acetyl-sn-glycerol <=> CMP + 2-Acetyl-1-alkyl-sn-glycero-3-phosphocholine (R04321, EC 2.7.8.2). Catalysed by choline/ethanolamine phosphotransferase: 130612330.
  2-Acetyl-1-alkyl-sn-glycero-3-phosphocholine <=> 1-Organyl-2-lyso-sn-glycero-3-phosphocholine. Acetyl-CoA + 1-Organyl-2-lyso-sn-glycero-3-phosphocholine <=> CoA + 2-Acetyl-1-alkyl-sn-glycero-3-phosphocholine (R03437, EC 2.3.1.67). Catalysed by lysophosphatidylcholine acyltransferase / lyso-PAF acetyltransferase: 130614529.
  1-Organyl-2-lyso-sn-glycero-3-phosphocholine <=> 1-Radyl-2-acyl-sn-glycero-3-phosphocholine. Acyl-CoA + 1-Organyl-2-lyso-sn-glycero-3-phosphocholine <=> CoA + 1-Radyl-2-acyl-sn-glycero-3-phosphocholine (R03438, EC 2.3.1.23). Catalysed by lysophosphatidylcholine acyltransferase / lyso-PAF acetyltransferase: 130614529.
  1-Organyl-2-lyso-sn-glycero-3-phosphocholine <=> 1-Radyl-2-acyl-sn-glycero-3-phosphocholine. 1-Radyl-2-acyl-sn-glycero-3-phosphocholine + H2O <=> 1-Organyl-2-lyso-sn-glycero-3-phosphocholine + Carboxylate (R07387, EC 3.1.1.4). Catalysed by secretory phospholipase A2: 130614299, 130622993, 130628750; calcium-independent phospholipase A2: 130649451.
  2-Acetyl-1-alkyl-sn-glycero-3-phosphocholine <=> 1-Organyl-2-lyso-sn-glycero-3-phosphocholine. 2-Acetyl-1-alkyl-sn-glycero-3-phosphocholine + H2O <=> 1-Organyl-2-lyso-sn-glycero-3-phosphocholine + Acetate (R04452, EC 3.1.1.47). Catalysed by platelet-activating factor acetylhydrolase: 130646985; platelet-activating factor acetylhydrolase IB subunit alpha: 130623650; platelet-activating factor acetylhydrolase IB subunit beta/gamma: 130636467.
  1,2-Diacyl-sn-glycerol <=> Phosphatidate. ATP + 1,2-Diacyl-sn-glycerol <=> ADP + Phosphatidate (R02240, EC 2.7.1.107). Catalysed by diacylglycerol kinase (ATP): 130622125, 130635888, 130647487, 130649613, 130654775.
  N-Acetyl-D-glucosamine 6-phosphate <=> D-Glucosamine 6-phosphate. N-Acetyl-D-glucosamine 6-phosphate + H2O <=> D-Glucosamine 6-phosphate + Acetate (R02059, EC 3.5.1.25). Catalysed by N-acetylglucosamine-6-phosphate deacetylase: 130655106.
  3-(Methylthio)propanoate <=> 1,2-Dihydroxy-5-(methylthio)pent-1-en-3-one. 1,2-Dihydroxy-5-(methylthio)pent-1-en-3-one + Oxygen <=> 3-(Methylthio)propanoate + Formate + CO (R07363, EC 1.13.11.53). Catalysed by 1,2-dihydroxy-3-keto-5-methylthiopentene dioxygenase: 130613724, 130613875.
  Phytic acid <=> 1-Diphosinositol pentakisphosphate. ATP + Phytic acid <=> ADP + 1-Diphosinositol pentakisphosphate (R05799, EC 2.7.4.24). Catalysed by inositol-hexakisphosphate/diphosphoinositol-pentakisphosphate 1-kinase: 130645628, 130656239.
  1-Diphosinositol pentakisphosphate <=> 1D-myo-Inositol 1,5-bis(diphosphate) 2,3,4,6-tetrakisphosphate. ATP + 1-Diphosinositol pentakisphosphate <=> ADP + 1D-myo-Inositol 1,5-bis(diphosphate) 2,3,4,6-tetrakisphosphate (R10548, EC 2.7.4.21). Catalysed by inositol-hexakisphosphate 5-kinase: 130645175.
  Phytic acid <=> 5-PP-InsP5. ATP + Phytic acid <=> ADP + 5-PP-InsP5 (R09087, EC 2.7.4.21). Catalysed by inositol-hexakisphosphate 5-kinase: 130645175.
  5-PP-InsP5 <=> 1D-myo-Inositol 1,5-bis(diphosphate) 2,3,4,6-tetrakisphosphate. ATP + 5-PP-InsP5 <=> ADP + 1D-myo-Inositol 1,5-bis(diphosphate) 2,3,4,6-tetrakisphosphate (R08964, EC 2.7.4.24). Catalysed by inositol-hexakisphosphate/diphosphoinositol-pentakisphosphate 1-kinase: 130645628, 130656239.
  Calcidiol <=> Secalciferol. Calcidiol + 2 Reduced adrenal ferredoxin + 2 H+ + Oxygen <=> Secalciferol + 2 Oxidized adrenal ferredoxin + H2O (R09516, EC 1.14.15.16). Catalysed by vitamin D3 24-hydroxylase: 130622697.
  Calcitriol <=> Calcitetrol. Calcitriol + 2 Reduced adrenal ferredoxin + 2 H+ + Oxygen <=> Calcitetrol + 2 Oxidized adrenal ferredoxin + H2O (R09515, EC 1.14.15.16). Catalysed by vitamin D3 24-hydroxylase: 130622697.
  1-Acylglycerol <=> 1-Acyl-sn-glycerol 3-phosphate. ATP + 1-Acylglycerol <=> ADP + 1-Acyl-sn-glycerol 3-phosphate (R02757, EC 2.7.1.94). Catalysed by acylglycerol kinase: 130656067.
  1-Acylglycerol <=> 1,2-Diacyl-sn-glycerol. Acyl-CoA + 1-Acylglycerol <=> CoA + 1,2-Diacyl-sn-glycerol (R03755, EC 2.3.1.22). Catalysed by 2-acylglycerol O-acyltransferase 2: 130628805, 130636443; 2-acylglycerol O-acyltransferase 1: 130636192.
  1-Acylglycerol <=> 1,2-Diacyl-sn-glycerol. 2,3-Dehydroacyl-CoA + 1-Acylglycerol <=> CoA + 1,2-Diacyl-sn-glycerol (R03756, EC 2.3.1.22). Catalysed by 2-acylglycerol O-acyltransferase 2: 130628805, 130636443; 2-acylglycerol O-acyltransferase 1: 130636192.
  Globotriaosylceramide <=> Globoside. H2O + Globoside <=> N-Acetyl-D-galactosamine + Globotriaosylceramide (R05963, EC 3.2.1.52). Catalysed by hexosaminidase: 130628555, 130641719, 130657138.
  GM2 <=> GM1. GM1 + H2O <=> GM2 + D-Galactose (R06010, EC 3.2.1.23). Catalysed by beta-galactosidase: 130621687.
  GM3 <=> GM2. GM2 + H2O <=> GM3 + N-Acetyl-D-galactosamine (R06004, EC 3.2.1.52). Catalysed by hexosaminidase: 130628555, 130641719, 130657138.
  Choline phosphate <=> Choline. Choline phosphate + H2O <=> Choline + Orthophosphate (R06871, EC 3.1.3.75). Catalysed by phosphoethanolamine/phosphocholine phosphatase: 130622686.
  Phosphatidylethanolamine <=> Phosphatidate. Phosphatidylethanolamine + H2O <=> Ethanolamine + Phosphatidate (R02051, EC 3.1.4.4). Catalysed by phospholipase D1/2: 130654971; phospholipase D3/4: 130629459.
  Phosphatidylethanolamine <=> Phosphatidylserine. Phosphatidylethanolamine + L-Serine <=> Phosphatidylserine + Ethanolamine (R07376, EC 2.7.8.29). Catalysed by phosphatidylserine synthase 2: 130662579.
  CDP-diacylglycerol <=> Phosphatidylglycerophosphate. CDP-diacylglycerol + sn-Glycerol 3-phosphate <=> CMP + Phosphatidylglycerophosphate (R01801, EC 2.7.8.5). Catalysed by CDP-diacylglycerol---glycerol-3-phosphate 3-phosphatidyltransferase: 130648920.
  CDP-diacylglycerol + Phosphatidylglycerol <=> Cardiolipin. Phosphatidylglycerol + CDP-diacylglycerol <=> Cardiolipin + CMP (R02030, EC 2.7.8.41). Catalysed by cardiolipin synthase (CMP-forming): 130657712.
  D-Glucose 6-phosphate <=> D-Glucose. ATP + D-Glucose <=> ADP + D-Glucose 6-phosphate (R00299, EC 2.7.1.1). Catalysed by hexokinase: 130645631.
  D-Glucose 6-phosphate <=> D-Glucose. D-Glucose 6-phosphate + H2O <=> D-Glucose + Orthophosphate (R00303, EC 3.1.3.9). Catalysed by glucose-6-phosphatase: 130656475.
  D-Glucose 6-phosphate <=> D-Fructose 6-phosphate (R00771, EC 5.3.1.9). Catalysed by glucose-6-phosphate isomerase: 130613727.
  D-Glucose 6-phosphate <=> 1D-myo-Inositol 3-phosphate (R07324, EC 5.5.1.4). Catalysed by myo-inositol-1-phosphate synthase: 130614173.
  Lactosylceramide <=> Glucosylceramide. Lactosylceramide + H2O <=> Glucosylceramide + D-Galactose (R03355, EC 3.2.1.23). Catalysed by beta-galactosidase: 130621687.
  Lactosylceramide <=> Lactosylceramide sulfate. 3'-Phosphoadenylyl sulfate + Lactosylceramide <=> Adenosine 3',5'-bisphosphate + Lactosylceramide sulfate (R12960, EC 2.8.2.11). Catalysed by galactosylceramide sulfotransferase: 130613167, 130629841, 130641258, 130644265, 130647730, 130654822.
  Lactosylceramide sulfate <=> Gangliotriaosylceramide-II3 sulfate. Gangliotriaosylceramide-II3 sulfate + H2O <=> Lactosylceramide sulfate + N-Acetyl-D-galactosamine (R12963, EC 3.2.1.52). Catalysed by hexosaminidase: 130628555, 130641719, 130657138.
  Glutathione <=> Cys-Gly. Glutathione + H2O <=> Cys-Gly + L-Glutamate (R00494, EC 3.4.19.13). Catalysed by gamma-glutamyltranspeptidase / glutathione hydrolase: 130647462; gamma-glutamyltranspeptidase / glutathione hydrolase / leukotriene-C4 hydrolase: 130623356, 130623546, 130623818, 130624003, 130624208, 130630033, 130630207, 130630366, 130636647, 130645508, 130648255, 130648297, 130648374, 130648513, 130648585, 130648793, 130649523, 130649626.
  Cys-Gly <=> Glycine + L-Cysteine. Cys-Gly + H2O <=> L-Cysteine + Glycine (R00899, EC 3.4.11.1, 3.4.11.2). Catalysed by leucyl aminopeptidase: 130644199, 130646197; aminopeptidase N: 130612124.
  Glutathione <=> (5-L-Glutamyl)-L-amino acid. Glutathione + L-Amino acid <=> Cys-Gly + (5-L-Glutamyl)-L-amino acid (R01262, EC 2.3.2.2). Catalysed by gamma-glutamyltranspeptidase / glutathione hydrolase: 130647462; gamma-glutamyltranspeptidase / glutathione hydrolase / leukotriene-C4 hydrolase: 130623356, 130623546, 130623818, 130624003, 130624208, 130630033, 130630207, 130630366, 130636647, 130645508, 130648255, 130648297, 130648374, 130648513, 130648585, 130648793, 130649523, 130649626.
  (5-L-Glutamyl)-L-amino acid <=> 5-Oxoproline. (5-L-Glutamyl)-L-amino acid <=> 5-Oxoproline + L-Amino acid (R03749, EC 4.3.2.9). Catalysed by gamma-glutamylcyclotransferase: 130649547.
  Glutathione <=> R-S-Glutathione. RX + Glutathione <=> Halide + R-S-Glutathione (R03522, EC 2.5.1.18). Catalysed by glutathione S-transferase: 130613421, 130614890, 130621619, 130621898, 130621899, 130624373, 130625436, 130629285, 130644412, 130647517, 130647518, 130662329; prostaglandin-H2 D-isomerase / glutathione transferase: 130621825, 130622198, 130641319.
  R-S-Glutathione <=> R-S-Cysteinylglycine. R-S-Glutathione + H2O <=> R-S-Cysteinylglycine + L-Glutamate (R03916, EC 2.3.2.2). Catalysed by gamma-glutamyltranspeptidase / glutathione hydrolase: 130647462; gamma-glutamyltranspeptidase / glutathione hydrolase / leukotriene-C4 hydrolase: 130623356, 130623546, 130623818, 130624003, 130624208, 130630033, 130630207, 130630366, 130636647, 130645508, 130648255, 130648297, 130648374, 130648513, 130648585, 130648793, 130649523, 130649626.
  R-S-Cysteinylglycine <=> S-Substituted L-cysteine. R-S-Cysteinylglycine + H2O <=> S-Substituted L-cysteine + Glycine (R04951, EC 3.4.11.1, 3.4.11.2). Catalysed by leucyl aminopeptidase: 130644199, 130646197; aminopeptidase N: 130612124.
  Glutathione disulfide <=> Glutathione. 2 Glutathione + NADP+ <=> Glutathione disulfide + NADPH + H+ (R00115, EC 1.8.1.7). Catalysed by glutathione reductase (NADPH): 130636457.
  Glutathione <=> 5-Oxoproline + Cys-Gly. Glutathione <=> Cys-Gly + 5-Oxoproline (R11861, EC 4.3.2.7). Catalysed by glutathione-specific gamma-glutamylcyclotransferase: 130613169, 130655348, 130656222, 130657198.
  Glutathione disulfide <=> Glutathione. Hydrogen peroxide + 2 Glutathione <=> Glutathione disulfide + 2 H2O (R00274, EC 1.11.1.9). Catalysed by glutathione peroxidase: 130613990, 130614078, 130629143, 130630549, 130632132.
  Glutathione disulfide <=> Glutathione. Lipid hydroperoxide + 2 Glutathione <=> Lipid + Glutathione disulfide + 2 H2O (R03167, EC 1.11.1.12). Catalysed by phospholipid-hydroperoxide glutathione peroxidase: 130630656.
  Glutathione disulfide <=> Glutathione. 2 Glutathione + ROOH <=> Glutathione disulfide + H2O + ROH (R12578, EC 1.11.1.27). Catalysed by peroxiredoxin 6: 130612117.
  Lc4Cer <=> IV2Fuc-Lc4Cer. GDP-L-fucose + Lc4Cer <=> GDP + IV2Fuc-Lc4Cer (R06156, EC 2.4.1.69). Catalysed by galactoside 2-L-fucosyltransferase 1/2: 130642079, 130642080.
  (Gal)3 (Glc)1 (GlcNAc)1 (Cer)1 <=> Type IB glycolipid. GDP-L-fucose + G00038 <=> GDP + Type IB glycolipid (R06170, EC 2.4.1.69). Catalysed by galactoside 2-L-fucosyltransferase 1/2: 130642079, 130642080.
  nLc5Cer <=> nLc6Cer. UDP-D-galactose + nLc5Cer <=> UDP + nLc6Cer (R06033, EC 2.4.1.-). Catalysed by beta-1,4-galactosyltransferase 1: 130613054.
  IV3Gala-nLc4-Cer <=> Type II B antigen. GDP-L-fucose + IV3Gala-nLc4-Cer <=> GDP + Type II B antigen (R06027, EC 2.4.1.-). Catalysed by galactoside 2-L-fucosyltransferase 1/2: 130642079, 130642080.
  Paragloboside <=> IV2Fuc-nLc4Cer. GDP-L-fucose + Paragloboside <=> GDP + IV2Fuc-nLc4Cer (R06024, EC 2.4.1.69). Catalysed by galactoside 2-L-fucosyltransferase 1/2: 130642079, 130642080.
  Dolichyl diphosphate <=> Dolichyl phosphate. Dolichyl diphosphate + H2O <=> Dolichyl phosphate + Orthophosphate (R01004, EC 3.6.1.43). Catalysed by dolichyldiphosphatase: 130613232, 130662388.
  P1,P3-Bis(5'-adenosyl) triphosphate <=> ADP. P1,P3-Bis(5'-adenosyl) triphosphate + H2O <=> ADP + AMP (R00187, EC 3.6.1.29). Catalysed by bis(5'-adenosyl)-triphosphatase: 130625845; ectonucleotide pyrophosphatase/phosphodiesterase family member 4: 130614248, 130614333, 130642077, 130657383.
  4-Hydroxy-2-oxoglutarate <=> Glyoxylate. 4-Hydroxy-2-oxoglutarate <=> Pyruvate + Glyoxylate (R00470, EC 4.1.3.16). Catalysed by 4-hydroxy-2-oxoglutarate aldolase: 130644187, 130646181.
  L-Asparagine <=> L-Aspartate. L-Asparagine + H2O <=> L-Aspartate + Ammonia (R00485, EC 3.5.1.1). Catalysed by L-asparaginase / beta-aspartyl-peptidase: 130655495.
  L-Asparagine <=> L-Aspartate. ATP + L-Aspartate + L-Glutamine + H2O <=> AMP + Diphosphate + L-Asparagine + L-Glutamate (R00578, EC 6.3.5.4). Catalysed by asparagine synthase (glutamine-hydrolysing): 130621793.
  ITP <=> IDP. ITP + H2O <=> IDP + Orthophosphate (R00719, EC 3.6.1.5). Catalysed by apyrase: 130613749, 130644643, 130656709.
  IDP <=> IMP. IDP + H2O <=> IMP + Orthophosphate (R00961, EC 3.6.1.5, 3.6.1.6, 3.6.1.64). Catalysed by apyrase: 130613749, 130644643, 130656709; soluble calcium-activated nucleotidase 1: 130648680; ectonucleoside triphosphate diphosphohydrolase 4: 130644271; U8 snoRNA-decapping enzyme: 130653605.
  ITP <=> IMP. ITP + H2O <=> IMP + Diphosphate (R00720, EC 3.6.1.66). Catalysed by XTP/dITP diphosphohydrolase: 130654875.
  ITP <=> IDP. ATP + IDP <=> ADP + ITP (R00722, EC 2.7.4.6). Catalysed by nucleoside-diphosphate kinase: 130622478, 130636055, 130656069; adenylate/nucleoside-diphosphate kinase: 130644437.
  Ethanol <=> Acetaldehyde. Ethanol + NADP+ <=> Acetaldehyde + NADPH + H+ (R00746, EC 1.1.1.2). Catalysed by alcohol dehydrogenase (NADP+): 130623454, 130629652, 130629683.
  Ethanol <=> Acetaldehyde. Ethanol + NAD+ <=> Acetaldehyde + NADH + H+ (R00754, EC 1.1.1.1). Catalysed by S-(hydroxymethyl)glutathione dehydrogenase / alcohol dehydrogenase: 130647607.
  D-Sorbitol <=> D-Fructose. D-Sorbitol + NAD+ <=> D-Fructose + NADH + H+ (R00875, EC 1.1.1.14). Catalysed by L-iditol 2-dehydrogenase: 130645261.
  Dolichyl phosphate D-mannose <=> GDP-mannose + Dolichyl phosphate. GDP-mannose + Dolichyl phosphate <=> GDP + Dolichyl phosphate D-mannose (R01009, EC 2.4.1.83). Catalysed by dolichol-phosphate mannosyltransferase: 130614310; dolichol-phosphate mannosyltransferase subunit 3: 130654787.
  D-Ribose <=> D-Ribose 5-phosphate. ATP + D-Ribose <=> ADP + D-Ribose 5-phosphate (R01051, EC 2.7.1.15). Catalysed by ribokinase: 130657040.
  ADP-ribose <=> D-Ribose 5-phosphate. ADP-ribose + H2O <=> AMP + D-Ribose 5-phosphate (R01054, EC 3.6.1.13, 3.6.1.53). Catalysed by manganese-dependent ADP-ribose/CDP-alcohol diphosphatase: 130645744; ADP-ribose diphosphatase: 130623575.
  2-Oxosuccinamate <=> Oxaloacetate. 2-Oxosuccinamate + H2O <=> Oxaloacetate + Ammonia (R00348, EC 3.5.1.3). Catalysed by omega-amidase: 130635879.
  D-Xylose <=> D-Xylonolactone. D-Xylose + NADP+ <=> D-Xylonolactone + NADPH + H+ (R01430, EC 1.1.1.179). Catalysed by dihydrodiol dehydrogenase / D-xylose 1-dehydrogenase (NADP): 130630338, 130648075.
  Cob(I)alamin <=> Cobamide coenzyme. ATP + Cob(I)alamin <=> Triphosphate + Cobamide coenzyme (R01492, EC 2.5.1.17). Catalysed by cob(I)alamin adenosyltransferase: 130647050.
  Deoxycytidine <=> dCMP. dCMP + H2O <=> Deoxycytidine + Orthophosphate (R01664, EC 3.1.3.5, 3.1.3.89). Catalysed by 5'-nucleotidase: 130614861, 130644654; 5'-deoxynucleotidase: 130642034; 5'-nucleotidase: 130614451, 130640809, 130641184.
  Butanoic acid <=> Butanoyl-CoA. ATP + Butanoic acid + CoA <=> AMP + Diphosphate + Butanoyl-CoA (R01176, EC 6.2.1.2). Catalysed by medium-chain acyl-CoA synthetase: 130649093.
  Pyridoxal <=> Pyridoxamine. Pyridoxamine + H2O + Oxygen <=> Pyridoxal + Ammonia + Hydrogen peroxide (R01710, EC 1.4.3.5). Catalysed by pyridoxamine 5'-phosphate oxidase: 130622127.
  Pyridoxal <=> Pyridoxine. Pyridoxine + Oxygen <=> Pyridoxal + Hydrogen peroxide (R01711, EC 1.4.3.5). Catalysed by pyridoxamine 5'-phosphate oxidase: 130622127.
  (R)-S-Lactoylglutathione <=> (R)-Lactate. (R)-S-Lactoylglutathione + H2O <=> Glutathione + (R)-Lactate (R01736, EC 3.1.2.6). Catalysed by hydroxyacylglutathione hydrolase: 130649114.
  Sedoheptulose <=> Sedoheptulose 7-phosphate. ATP + Sedoheptulose <=> ADP + Sedoheptulose 7-phosphate (R01844, EC 2.7.1.14). Catalysed by sedoheptulokinase: 130657608.
  D-Glucosamine <=> D-Glucosamine 6-phosphate. ATP + D-Glucosamine <=> ADP + D-Glucosamine 6-phosphate (R01961, EC 2.7.1.1). Catalysed by hexokinase: 130645631.
  Histamine <=> Imidazole-4-acetaldehyde. Histamine + Oxygen + H2O <=> Imidazole-4-acetaldehyde + Ammonia + Hydrogen peroxide (R02150, EC 1.4.3.22). Catalysed by diamine oxidase: 130623856, 130628787, 130628788, 130628980.
  Imidazole-4-acetaldehyde <=> Imidazole-4-acetate. Imidazole-4-acetaldehyde + NAD+ + H2O <=> Imidazole-4-acetate + NADH + H+ (R04065, EC 1.2.1.3). Catalysed by aldehyde dehydrogenase (NAD+): 130623873, 130623874, 130628842, 130634513, 130654314; aldehyde dehydrogenase family 9 member A1: 130612661; aldehyde dehydrogenase family 7 member A1: 130630849.
  Histamine <=> N-Methylhistamine. S-Adenosyl-L-methionine + Histamine <=> S-Adenosyl-L-homocysteine + N-Methylhistamine (R02155, EC 2.1.1.8). Catalysed by histamine N-methyltransferase: 130622864.
  N-Methylhistamine <=> Methylimidazole acetaldehyde. N-Methylhistamine + H2O + Oxygen <=> Methylimidazole acetaldehyde + Ammonia + Hydrogen peroxide (R04674, EC 1.4.3.22, 1.4.3.4). Catalysed by monoamine oxidase: 130644454; diamine oxidase: 130623856, 130628787, 130628788, 130628980.
  5alpha-Pregnane-3,20-dione <=> Progesterone. 5alpha-Pregnane-3,20-dione + NADP+ <=> Progesterone + NADPH + H+ (R02208, EC 1.3.1.22). Catalysed by 3-oxo-5-alpha-steroid 4-dehydrogenase 1: 130629824, 130630635.
  Arachidonate <=> Phosphatidylcholine. Phosphatidylcholine + H2O <=> 1-Acyl-sn-glycero-3-phosphocholine + Arachidonate (R01317, EC 3.1.1.4). Catalysed by secretory phospholipase A2: 130614299, 130622993, 130628750; calcium-independent phospholipase A2: 130649451.
  12(S)-HPETE <=> Hepoxilin A3 (R07039, EC 5.4.4.7). Catalysed by hydroperoxy icosatetraenoate dehydratase/isomerase: 130621681.
  12(S)-HPETE <=> Hepoxilin B3 (R07040, EC 5.4.4.7). Catalysed by hydroperoxy icosatetraenoate dehydratase/isomerase: 130621681.
  Prostaglandin D2 <=> Prostaglandin H2. Prostaglandin H2 <=> Prostaglandin D2 (R02266, EC 5.3.99.2). Catalysed by prostaglandin-H2 D-isomerase / glutathione transferase: 130621825, 130622198, 130641319.
  Nicotinamide-beta-riboside <=> Nicotinamide. Nicotinamide-beta-riboside + Orthophosphate <=> Nicotinamide + alpha-D-Ribose 1-phosphate (R02294, EC 2.4.2.1). Catalysed by purine-nucleoside phosphorylase: 130613897.
  Nicotinamide-beta-riboside <=> Nicotinamide D-ribonucleotide. Nicotinamide D-ribonucleotide + H2O <=> Nicotinamide-beta-riboside + Orthophosphate (R02323, EC 3.1.3.5). Catalysed by 5'-nucleotidase: 130614861, 130644654; 5'-nucleotidase: 130614451, 130640809, 130641184.
  Nicotinamide D-ribonucleotide <=> NAD+. NAD+ + H2O <=> AMP + Nicotinamide D-ribonucleotide (R00103, EC 3.6.1.22, 3.6.1.9). Catalysed by ectonucleotide pyrophosphatase/phosphodiesterase family member 1/3: 130630513; NAD+ diphosphatase: 130654235.
  Nicotinamide D-ribonucleotide <=> NAD+. ATP + Nicotinamide D-ribonucleotide <=> Diphosphate + NAD+ (R00137, EC 2.7.7.1, 2.7.7.18). Catalysed by nicotinamide mononucleotide adenylyltransferase: 130644737.
  Deoxycytidine <=> Deoxyuridine. Deoxycytidine + H2O <=> Deoxyuridine + Ammonia (R02485, EC 3.5.4.5). Catalysed by cytidine deaminase: 130635657.
  Deoxyuridine <=> dUMP. ATP + Deoxyuridine <=> ADP + dUMP (R02099, EC 2.7.1.21). Catalysed by thymidine kinase: 130649087, 130656349.
  Deoxyuridine <=> dUMP. dUMP + H2O <=> Deoxyuridine + Orthophosphate (R02102, EC 3.1.3.5, 3.1.3.89). Catalysed by 5'-nucleotidase: 130614861, 130644654; 5'-deoxynucleotidase: 130642034; 5'-nucleotidase: 130614451, 130640809, 130641184.
  Deoxyuridine <=> Uracil. Deoxyuridine + Orthophosphate <=> Uracil + 2-Deoxy-D-ribose 1-phosphate (R02484, EC 2.4.2.3, 2.4.2.4, 2.4.2.1). Catalysed by uridine phosphorylase: 130622295; thymidine phosphorylase: 130654852; purine-nucleoside phosphorylase: 130613897.
  Cinnamoyl-CoA <=> trans-Cinnamate. ATP + trans-Cinnamate + CoA <=> AMP + Diphosphate + Cinnamoyl-CoA (R02255, EC 6.2.1.12). Catalysed by 4-coumarate--CoA ligase: 130641237, 130641298, 130642241.
  (R)-Lactaldehyde <=> Methylglyoxal. (R)-Lactaldehyde + NAD+ <=> Methylglyoxal + NADH + H+ (R02527, EC 1.1.1.79). Catalysed by glyoxylate/hydroxypyruvate reductase: 130657452, 130657455.
  (R)-S-Lactoylglutathione <=> Methylglyoxal. (R)-S-Lactoylglutathione <=> Glutathione + Methylglyoxal (R02530, EC 4.4.1.5). Catalysed by lactoylglutathione lyase: 130656726.
  Prostaglandin F2alpha <=> Prostaglandin E2. Prostaglandin F2alpha + NADP+ <=> Prostaglandin E2 + NADPH + H+ (R02581, EC 1.1.1.184, 1.1.1.189). Catalysed by carbonyl reductase 1: 130655920, 130655922.
  Prostaglandin E2 <=> Prostaglandin H2. Prostaglandin H2 <=> Prostaglandin E2 (R02265, EC 5.3.99.3). Catalysed by microsomal prostaglandin-E synthase 2: 130662537; cytosolic prostaglandin-E synthase: 130621499.
  N-Trimethyl-2-aminoethylphosphonate <=> CMP-N-trimethyl-2-aminoethylphosphonate. CTP + N-Trimethyl-2-aminoethylphosphonate <=> Diphosphate + CMP-N-trimethyl-2-aminoethylphosphonate (R02590, EC 2.7.7.15). Catalysed by choline-phosphate cytidylyltransferase: 130636676.
  CMP-N-trimethyl-2-aminoethylphosphonate <=> Diacylglyceryl-N-trimethyl-2-aminoethylphosphonate. CMP-N-trimethyl-2-aminoethylphosphonate + 1,2-Diacyl-sn-glycerol <=> CMP + Diacylglyceryl-N-trimethyl-2-aminoethylphosphonate (R04922, EC 2.7.8.2). Catalysed by choline/ethanolamine phosphotransferase: 130612330.
  beta-D-Fructose 2,6-bisphosphate <=> beta-D-Fructose 6-phosphate. beta-D-Fructose 2,6-bisphosphate + H2O <=> beta-D-Fructose 6-phosphate + Orthophosphate (R02731, EC 3.1.3.46). Catalysed by 6-phosphofructo-2-kinase / fructose-2,6-biphosphatase 3: 130628933.
  beta-D-Fructose 6-phosphate <=> alpha-D-Glucose 6-phosphate. alpha-D-Glucose 6-phosphate <=> beta-D-Fructose 6-phosphate (R02740, EC 5.3.1.9). Catalysed by glucose-6-phosphate isomerase: 130613727.
  2-Deoxy-D-ribose 1-phosphate <=> 2-Deoxy-D-ribose 5-phosphate (R02749, EC 5.4.2.7). Catalysed by phosphoglucomutase / phosphopentomutase: 130655532.
  2-Deoxy-D-ribose 5-phosphate <=> D-Glyceraldehyde 3-phosphate. 2-Deoxy-D-ribose 5-phosphate <=> D-Glyceraldehyde 3-phosphate + Acetaldehyde (R01066, EC 4.1.2.4). Catalysed by deoxyribose-phosphate aldolase: 130656076.
  2-Deoxy-D-ribose 5-phosphate <=> Deoxyribose. 2-Deoxy-D-ribose 5-phosphate + ADP <=> Deoxyribose + ATP (R02750, EC 2.7.1.15). Catalysed by ribokinase: 130657040.
  XTP <=> Xanthosine 5'-phosphate. XTP + H2O <=> Xanthosine 5'-phosphate + Diphosphate (R02720, EC 3.6.1.66). Catalysed by XTP/dITP diphosphohydrolase: 130654875.
  5-Hydroxyindoleacetaldehyde <=> Serotonin. Serotonin + H2O + Oxygen <=> 5-Hydroxyindoleacetaldehyde + Ammonia + Hydrogen peroxide (R02908, EC 1.4.3.4). Catalysed by monoamine oxidase: 130644454.
  Leukotriene B4 <=> Leukotriene A4. Leukotriene A4 + H2O <=> Leukotriene B4 (R03057, EC 3.3.2.6). Catalysed by leukotriene-A4 hydrolase: 130625334.
  Leukotriene A4 <=> 5(S)-HPETE. 5(S)-HPETE <=> Leukotriene A4 + H2O (R03058, EC 1.13.11.34). Catalysed by arachidonate 5-lipoxygenase: 130622682, 130630034, 130630315, 130630536, 130647477.
  5(S)-HPETE <=> Arachidonate. Arachidonate + Oxygen <=> 5(S)-HPETE (R01595, EC 1.13.11.34). Catalysed by arachidonate 5-lipoxygenase: 130622682, 130630034, 130630315, 130630536, 130647477.
  5(S)-HPETE <=> 5(S)-HETE. 2 Glutathione + 5(S)-HPETE <=> Glutathione disulfide + 5(S)-HETE + H2O (R07034, EC 1.11.1.12). Catalysed by phospholipid-hydroperoxide glutathione peroxidase: 130630656.
  4-Trimethylammoniobutanal <=> 4-Trimethylammoniobutanoate. 4-Trimethylammoniobutanal + NAD+ + H2O <=> 4-Trimethylammoniobutanoate + NADH + H+ (R03283, EC 1.2.1.3, 1.2.1.47). Catalysed by aldehyde dehydrogenase (NAD+): 130623873, 130623874, 130628842, 130634513, 130654314; aldehyde dehydrogenase family 9 member A1: 130612661; aldehyde dehydrogenase family 7 member A1: 130630849.
  4-Trimethylammoniobutanoate <=> Carnitine. 4-Trimethylammoniobutanoate + 2-Oxoglutarate + Oxygen <=> Carnitine + Succinate + CO2 (R02397, EC 1.14.11.1). Catalysed by gamma-butyrobetaine dioxygenase: 130625946, 130626045.
  Pseudouridine <=> Pseudouridine 5'-phosphate. ATP + Pseudouridine <=> ADP + Pseudouridine 5'-phosphate (R03315, EC 2.7.1.83). Catalysed by pseudouridylate synthase / pseudouridine kinase: 130647488.
  D-myo-Inositol 1,3-bisphosphate <=> Inositol 1-phosphate. D-myo-Inositol 1,3-bisphosphate + H2O <=> Inositol 1-phosphate + Orthophosphate (R03330, EC 3.1.3.64). Catalysed by myotubularin: 130657734.
  Protein lysine <=> Procollagen 5-hydroxy-L-lysine. Protein lysine + 2-Oxoglutarate + Oxygen <=> Procollagen 5-hydroxy-L-lysine + Succinate + CO2 (R03376, EC 1.14.11.4). Catalysed by lysyl hydroxylase/galactosyltransferase/glucosyltransferase: 130656162, 130656165.
  Procollagen 5-hydroxy-L-lysine <=> 5-(D-Galactosyloxy)-L-lysine-procollagen. UDP-alpha-D-galactose + Procollagen 5-hydroxy-L-lysine <=> UDP + 5-(D-Galactosyloxy)-L-lysine-procollagen (R03380, EC 2.4.1.50). Catalysed by collagen beta-1,O-galactosyltransferase: 130612528; lysyl hydroxylase/galactosyltransferase/glucosyltransferase: 130656162, 130656165.
  L-Hydroxylysine <=> 5-Phosphooxy-L-lysine. GTP + L-Hydroxylysine <=> GDP + 5-Phosphooxy-L-lysine (R03378, EC 2.7.1.81). Catalysed by hydroxylysine kinase: 130614393, 130614705, 130614776.
  5-Phosphooxy-L-lysine <=> L-2-Aminoadipate 6-semialdehyde. 5-Phosphooxy-L-lysine + H2O <=> L-2-Aminoadipate 6-semialdehyde + Ammonia + Orthophosphate (R10270, EC 4.2.3.134). Catalysed by 5-phosphonooxy-L-lysine phospho-lyase: 130628909.
  1-(1-Alkenyl)-sn-glycero-3-phosphoethanolamine <=> sn-Glycero-3-phosphoethanolamine. 1-(1-Alkenyl)-sn-glycero-3-phosphoethanolamine + H2O <=> Aldehyde + sn-Glycero-3-phosphoethanolamine (R03415, EC 3.3.2.2). Catalysed by alkenylglycerophosphocholine hydrolase: 130662366.
  N6,N6,N6-Trimethyl-L-lysine <=> (3S)-3-Hydroxy-N6,N6,N6-trimethyl-L-lysine. N6,N6,N6-Trimethyl-L-lysine + 2-Oxoglutarate + Oxygen <=> (3S)-3-Hydroxy-N6,N6,N6-trimethyl-L-lysine + Succinate + CO2 (R03451, EC 1.14.11.8). Catalysed by trimethyllysine dioxygenase: 130614596.
  1D-myo-Inositol 3,4,5,6-tetrakisphosphate <=> 1D-myo-Inositol 1,3,4,5,6-pentakisphosphate. ATP + 1D-myo-Inositol 3,4,5,6-tetrakisphosphate <=> ADP + 1D-myo-Inositol 1,3,4,5,6-pentakisphosphate (R03479, EC 2.7.1.134). Catalysed by inositol-1,3,4-trisphosphate 5/6-kinase / inositol-tetrakisphosphate 1-kinase: 130648535, 130648903, 130649034.
  Phylloquinone <=> Vitamin K1 epoxide. Phylloquinone + Oxidized dithiothreitol + H2O <=> Vitamin K1 epoxide + Dithiothreitol (R03511, EC 1.17.4.4). Catalysed by vitamin-K-epoxide reductase (warfarin-sensitive): 130645204.
  Vitamin K1 epoxide <=> Phylloquinol. Gla protein + Vitamin K1 epoxide + H2O <=> Gla protein precursor + Phylloquinol + CO2 + Oxygen (R05144, EC 4.1.1.90). Catalysed by vitamin K-dependent gamma-carboxylase: 130640948.
  2-Hydroxyglutarate <=> 2-Oxoglutarate. 2-Hydroxyglutarate + FAD <=> 2-Oxoglutarate + FADH2 (R03534, EC 1.1.99.2). Catalysed by 2-hydroxyglutarate dehydrogenase: 130658035.
  Carbamate <=> Carbamoyl phosphate. ATP + Carbamate <=> ADP + Carbamoyl phosphate (R01395, EC 6.3.5.5). Catalysed by carbamoyl-phosphate synthase / aspartate carbamoyltransferase / dihydroorotase: 130653926.
  L-Selenocysteine <=> L-Alanine + Hydrogen selenide. L-Selenocysteine + Reduced acceptor <=> Hydrogen selenide + L-Alanine + Acceptor (R03599, EC 4.4.1.16). Catalysed by selenocysteine lyase: 130614817.
  Hydrogen selenide <=> Selenophosphoric acid. ATP + Hydrogen selenide + H2O <=> AMP + Selenophosphoric acid + Orthophosphate (R03595, EC 2.7.9.3). Catalysed by selenide, water dikinase: 130625789.
  Selenophosphoric acid <=> L-Selenocysteinyl-tRNA(Sec). O-Phosphoseryl-tRNA(Sec) + Selenophosphoric acid + H2O <=> L-Selenocysteinyl-tRNA(Sec) + 2 Orthophosphate (R08224, EC 2.9.1.2). Catalysed by O-phospho-L-seryl-tRNASec:L-selenocysteinyl-tRNA synthase: 130645354.
  Linoleate <=> Phosphatidylcholine. Phosphatidylcholine + H2O <=> 1-Acyl-sn-glycero-3-phosphocholine + Linoleate (R07064, EC 3.1.1.4). Catalysed by secretory phospholipase A2: 130614299, 130622993, 130628750; calcium-independent phospholipase A2: 130649451.
  Glutaminyl-tRNA <=> L-Glutamine. ATP + L-Glutamine + tRNA(Gln) <=> AMP + Diphosphate + Glutaminyl-tRNA (R03652, EC 6.1.1.18). Catalysed by glutaminyl-tRNA synthetase: 130625004.
  5,6-Dihydroxyindole <=> Indole-5,6-quinone. 2 5,6-Dihydroxyindole + Oxygen <=> 2 Indole-5,6-quinone + 2 H2O (R04884, EC 1.14.18.1). Catalysed by tyrosinase: 130639731, 130639757, 130642685, 130642711, 130650855.
  Aminoacetone <=> Methylglyoxal. Aminoacetone + H2O + Oxygen <=> Methylglyoxal + Ammonia + Hydrogen peroxide (R02529, EC 1.4.3.21, 1.4.3.4). Catalysed by monoamine oxidase: 130644454; primary-amine oxidase: 130646040, 130657474.
  Tryparedoxin <=> Tryparedoxin disulfide. 2'-Deoxyribonucleoside diphosphate + Tryparedoxin disulfide + H2O <=> Ribonucleoside diphosphate + Tryparedoxin (R08363, EC 1.17.4.1). Catalysed by ribonucleoside-diphosphate reductase subunit M1: 130655549; ribonucleoside-diphosphate reductase subunit M2: 130654173.

This pathway is Metabolic pathways - Hydractinia symbiolongicarpus.
KEGG pathway hsy01100
